Transport in Hoylesella enoeca
Subsystem of KBase model GCF_001444445.1, a genome-scale metabolic model of Hoylesella enoeca. It holds 28 reactions and 14 genes.
The model file names no subsystems; reactions are grouped by the subsystem or pathway that their identifiers have in BiGG, VMH, KEGG or MetaCyc, so a group may be only a fragment of its pathway.

1. ADNt2r (rxn05318_c0)
   H+ [extracellular space] + Adenosine [extracellular space] <=> H+ [cytosol] + Adenosine [cytosol]
   Genes: AS203_RS08040

2. Lead (Pb+2) ABC transporter (rxn10344_c0)
   H2O [cytosol] + ATP [cytosol] + Pb [cytosol] => ADP [cytosol] + Phosphate [cytosol] + H+ [cytosol] + Pb [extracellular space]
   Genes: AS203_RS09450 and AS203_RS11505

3. deoxyuridine transport in via proton symport (rxn09685_c0)
   H+ [extracellular space] + Deoxyuridine [extracellular space] <=> H+ [cytosol] + Deoxyuridine [cytosol]
   Genes: AS203_RS08040

4. INSt2r (rxn05316_c0)
   H+ [extracellular space] + Inosine [extracellular space] <=> H+ [cytosol] + Inosine [cytosol]
   Genes: AS203_RS08040

5. Transport of cytidine, extracellular (rxn05198_c0)
   H+ [extracellular space] + Cytidine [extracellular space] <=> H+ [cytosol] + Cytidine [cytosol]
   Genes: AS203_RS08040

6. Transport of thymidine, extracellular (rxn05200_c0)
   H+ [extracellular space] + Thymidine [extracellular space] <=> H+ [cytosol] + Thymidine [cytosol]
   Genes: AS203_RS08040

7. chromate transport out via proton antiport (rxn05526_c0), EC 2.A.51.-.-
   H+ [extracellular space] + chromate [cytosol] <=> H+ [cytosol] + chromate [extracellular space]
   Genes: AS203_RS10300 and AS203_RS10295

8. cytochrome oxidase bo3 (ubiquinol-8: 2.5 protons) (rxn10113_c0)
   0.5 O2 [cytosol] + 2.5 H+ [cytosol] + Ubiquinol-8 [cytosol] => H2O [cytosol] + 2.5 H+ [extracellular space] + Ubiquinone-8 [cytosol]
   Genes: AS203_RS10730 or AS203_RS11960

9. Transport of deoxyadenosine, extracellular (rxn05317_c0)
   H+ [extracellular space] + Deoxyadenosine [extracellular space] <=> H+ [cytosol] + Deoxyadenosine [cytosol]
   Genes: AS203_RS08040

10. Transport of deoxycytidine, extracellular (rxn05205_c0)
   H+ [extracellular space] + Deoxycytidine [extracellular space] <=> H+ [cytosol] + Deoxycytidine [cytosol]
   Genes: AS203_RS08040

11. deoxyguanosine transport in via proton symport (rxn09688_c0)
   H+ [extracellular space] + Deoxyguanosine [extracellular space] <=> H+ [cytosol] + Deoxyguanosine [cytosol]
   Genes: AS203_RS08040

12. Xanthine ion-coupled transport (rxn05202_c0), EC 2.A.40.-.-
   H+ [extracellular space] + XAN [extracellular space] <=> H+ [cytosol] + XAN [cytosol]
   Genes: AS203_RS08825

13. deoxyinosine transport in via proton symport (rxn09687_c0)
   H+ [extracellular space] + Deoxyinosine [extracellular space] <=> H+ [cytosol] + Deoxyinosine [cytosol]
   Genes: AS203_RS08040

14. ATP phosphohydrolase (vitamin B12-importing) (rxn05515_c0), EC 3.6.3.33
   H2O [cytosol] + ATP [cytosol] + Vitamin B12r [extracellular space] => ADP [cytosol] + Phosphate [cytosol] + H+ [cytosol] + Vitamin B12r [cytosol]
   Genes: AS203_RS01595 and AS203_RS06180

15. Mg2+-importing ATPase (rxn10571_c0), EC 3.6.3.2, 7.2.2.m
   H2O [cytosol] + ATP [cytosol] + Mg [extracellular space] => ADP [cytosol] + Phosphate [cytosol] + H+ [cytosol] + Mg [cytosol]

16. Proton sodium antiport (rxn05209_c0)
   H+ [cytosol] + Na+ [extracellular space] <=> H+ [extracellular space] + Na+ [cytosol]
   Genes: AS203_RS04760 or AS203_RS04760

17. Guanosine ion-coupled transport (rxn05204_c0)
   H+ [extracellular space] + Guanosine [extracellular space] <=> H+ [cytosol] + Guanosine [cytosol]
   Genes: AS203_RS08040

18. chlorideion transport out via diffusion (rxn10473_c0)
   Cl- [cytosol] <=> Cl- [extracellular space]
   Genes: AS203_RS06390

19. Hypoxanthine ion-coupled transport (rxn05201_c0)
   H+ [extracellular space] + HYXN [extracellular space] <=> H+ [cytosol] + HYXN [cytosol]
   Genes: AS203_RS04765

20. O2 transport via diffusion (rxn05468_c0)
   O2 [extracellular space] <=> O2 [cytosol]

21. Vitamin ABC transport (rxn05187_c0)
   H2O [cytosol] + ATP [cytosol] + Vitamin B12 [extracellular space] => ADP [cytosol] + Phosphate [cytosol] + H+ [cytosol] + Vitamin B12 [cytosol]
   Genes: AS203_RS01595 and AS203_RS06180

22. Uracil permease (rxn05197_c0), EC 2.A.40.-.-
   H+ [extracellular space] + Uracil [extracellular space] <=> H+ [cytosol] + Uracil [cytosol]
   Genes: AS203_RS04360

23. CO2 transporter via diffusion (rxn05467_c0)
   CO2 [extracellular space] <=> CO2 [cytosol]

24. cobalt transport in/out via permease (no H+) (rxn10474_c0)
   Co2+ [extracellular space] => Co2+ [cytosol]

25. ammonium transport out via K+ antiport (rxn10868_c0)
   NH3 [extracellular space] + K+ [cytosol] => NH3 [cytosol] + K+ [extracellular space]

26. sulfate transport in via proton symport (rxn05651_c0), EC 2.A.53.-.-
   Sulfate [extracellular space] + H+ [extracellular space] => Sulfate [cytosol] + H+ [cytosol]

27. Copper transport via ABC system (rxn10481_c0)
   H2O [cytosol] + ATP [cytosol] + Cu2+ [extracellular space] => ADP [cytosol] + Phosphate [cytosol] + Cu2+ [cytosol] + H+ [cytosol]
   Genes: AS203_RS09450 and AS203_RS11505

28. Copper-transporting ATPase (rxn05528_c0), EC 3.6.3.-, 3.6.3.4, 3.A.3.-.-
   H2O [cytosol] + ATP [cytosol] + Cu2+ [cytosol] => ADP [cytosol] + Phosphate [cytosol] + Cu2+ [extracellular space] + H+ [cytosol]
   Genes: AS203_RS09450 and AS203_RS11505

Genes: AS203_RS08040, AS203_RS09450, AS203_RS11505, AS203_RS10300, AS203_RS10295, AS203_RS10730, AS203_RS11960, AS203_RS08825, AS203_RS01595, AS203_RS06180, AS203_RS04760, AS203_RS06390, AS203_RS04765, AS203_RS04360